Selenocompound metabolism in Arabidopsis thaliana
Subsystem of Model Exported from COBRA Toolbox (emilpaulitz/PCM), a genome-scale metabolic model of Arabidopsis thaliana. It holds 14 reactions and 13 genes.

1. Diffusion of selenate (analogously to SO4) (Tr_SeO4)
   Selenate [cytosol] <-> Selenate [chloroplast]

2. ATP:selenate adenylyltransferase (R04929), EC 2.7.7.4
   Adenosine 5-triphosphate + H+, proton + Selenate -> Diphosphate, Pyrophosphate + Adenylyl selenate  (chloroplast)
   Genes: APS3 [At4g14680] or APS4 [At5g43780] or APS1 [At3g22890] or APS2 [At1g19920]
   KEGG R04929; MetaNetX MNXR188836
   Note: Imported from aragem model, gpr from Uniprot

3. hydrogen selenide:NADP+ oxidoreductase (R03596), EC 1.8.1.9
   3 NADPH + 5 H+, proton + Selenite -> 3 H2O, water + 3 NADP+ + Hydrogen selenide  (chloroplast)
   Genes: LOC120074146
   KEGG R03596; MetaNetX MNXR108282

4. Hydrogen-sulfide:ferredoxin oxidoreductase (R03600), EC 1.8.7.1
   3 H2O, water + 6 Oxidized ferredoxin + Hydrogen selenide <-> 8 H+, proton + 6 Reduced ferredoxin + Selenite  (chloroplast)
   Genes: LOC120071307
   KEGG R03600; MetaNetX MNXR104324

5. S-adenosyl-L-methionine:thiol S-methyltransferase (R04931), EC 2.1.1.9
   S-Adenosylmethionine + L-Selenocysteine <-> Adenosylhomocysteine + H+, proton + Se-Methyl-L-selenocysteine  (chloroplast)
   Genes: Q4VNK0
   KEGG R04931; MetaNetX MNXR195790

6. S-adenosyl-L-methionine:methaneselenol Se-methyltransferase (R09369), EC 2.1.1.-
   S-Adenosylmethionine + Methaneselenol <-> Adenosylhomocysteine + H+, proton + Dimethyl selenide  (chloroplast)
   KEGG R09369; MetaNetX MNXR112797

7. Se-methyl-L-selenocysteine methaneselenol-lyase (deaminating; pyruvate-forming) (R09366), EC 4.4.1.1, 4.4.1.13
   H2O, water + Se-Methyl-L-selenocysteine -> Ammonia + Pyruvate + Methaneselenol  (chloroplast)
   Genes: CBL [At3g57050]
   KEGG R09366; MetaNetX MNXR191358

8. selenocystathionine L-homocysteine-lyase (deaminating) (R04941), EC 4.4.1.13
   H2O, water + L-Selenocystathionine -> Ammonia + Pyruvate + Selenohomocysteine  (chloroplast)
   Genes: CBL [At3g57050]
   KEGG R04941; MetaNetX MNXR104316

9. Transport of Selenohomocysteine (Tr_SeHcys)
   Selenohomocysteine [chloroplast] -> Selenohomocysteine [cytosol]

10. O3-Acetyl-L-serine acetate-lyase (adding hydrogen sulfide) (R03601), EC 2.5.1.47
   O-Acetyl-L-serine + Hydrogen selenide -> Acetate + H+, proton + L-Selenocysteine  (chloroplast)
   Genes: LOC120081312 or LOC120089862 or lcl_NC_052355.1_prot_XP_038891996.1_1942 or lcl_NC_052355.1_prot_XP_038891997.1_1943
   KEGG R03601; MetaNetX MNXR152862

11. plant cystathionine gamma-synthase (SeCTHS_h), EC 2.5.1.48
   O-Phosphohomoserine + L-Selenocysteine -> Orthophosphate + L-Selenocystathionine  (chloroplast)
   Genes: MTO1 [At3g01120]

Boundary reactions, cytosol, both ways: Selenate.

Boundary reactions, cytosol, leaves the system: Selenohomocysteine.

Boundary reactions, chloroplast, leaves the system: Dimethyl selenide.